Non-homologous end-joining - Chryseobacterium sp. C-71
KEGG pathway ctur03450
Organism: Chryseobacterium sp. C-71 (Prokaryotes > Bacteria > Bacteroidota > Chryseobacterium)
Projected from a reference pathway through KEGG orthologs, so not all of it need apply to this organism.
Class: Genetic Information Processing > Replication and repair

Nonhomologous end joining (NHEJ) eliminates DNA double-strand breaks (DSBs) by direct ligation. NHEJ involves binding of the KU heterodimer to double-stranded DNA ends, recruitment of DNA-PKcs (MRX complex in yeast), processing of ends, and recruitment of the DNA ligase IV (LIG4)-XRCC4 complex, which brings about ligation. A recent study shows that bacteria accomplish NHEJ using just two proteins (Ku and DNA ligase), whereas eukaryotes require many factors. NHEJ repairs DSBs at all stages of the cell cycle, bringing about the ligation of two DNA DSBs without the need for sequence homology, and so is error-prone.

## Genes
LNP04_08690: Ku protein [K10979]
ligD (LNP04_08700): DNA ligase D [K01971; EC 6.5.1.1]
